# Degradation of aromatic compounds - Chitinophaga filiformis
KEGG pathway cfil01220
Organism: Chitinophaga filiformis (Prokaryotes > Bacteria > Bacteroidota > Chitinophaga)
Genes are placed on KEGG's reference pathway by orthology. The organism may not use every step.
Class: Pathway map

Microorganisms are known to be capable of degrading diverse chemical substances including man-made chemicals in the environment that are mostly aromatic compounds. This diagram illustrates combination patterns of reaction modules for biodegradation of aromatic compounds, consisting of three main types of ring dihydroxylation modules, followed by meta- or ortho-cleavage modules, together with an optional preprocessing module for converting methyl group to carboxyl group on the aromatic ring.

Reactions
* Benzene => Phenol. Benzene + Oxygen + NADH + H+ <=> Phenol + NAD+ + H2O (R10042, EC 1.14.13.244). Catalysed by phenol/toluene 2-monooxygenase (NADH) P5/A5: MYF79_02125.
* Phenol => Catechol. Phenol + Oxygen + NADH + H+ <=> Catechol + NAD+ + H2O (R10043, EC 1.14.13.244). Catalysed by phenol/toluene 2-monooxygenase (NADH) P5/A5: MYF79_02125.
* Toluene => o-Cresol. Toluene + Oxygen + NADH + H+ <=> o-Cresol + NAD+ + H2O (R03560, EC 1.14.13.243). Catalysed by phenol/toluene 2-monooxygenase (NADH) P5/A5: MYF79_02125.
* o-Cresol => 2,3-Dihydroxytoluene. o-Cresol + Oxygen + NADH + H+ <=> 2,3-Dihydroxytoluene + NAD+ + H2O (R03608, EC 1.14.13.243). Catalysed by phenol/toluene 2-monooxygenase (NADH) P5/A5: MYF79_02125.
* Phenol => 4-Hydroxybenzoate. 4-Hydroxybenzoate <=> Phenol + CO2 (R01238, EC 4.1.1.61). Catalysed by flavin prenyltransferase: MYF79_11560.
* epsilon-Caprolactone => 6-Hydroxyhexanoic acid. epsilon-Caprolactone + H2O <=> 6-Hydroxyhexanoic acid (R03751, EC 3.1.1.17). Catalysed by gluconolactonase: MYF79_16495.
* 1-Hydroxymethylnaphthalene => 1-Naphthaldehyde. 1-Hydroxymethylnaphthalene + NAD+ <=> 1-Naphthaldehyde + NADH + H+ (R06917, EC 1.1.1.1). Catalysed by S-(hydroxymethyl)glutathione dehydrogenase / alcohol dehydrogenase: MYF79_14760; alcohol dehydrogenase, propanol-preferring: MYF79_15590.
* (2-Naphthyl)methanol => 2-Naphthaldehyde. (2-Naphthyl)methanol + NAD+ <=> 2-Naphthaldehyde + NADH + H+ (R06927, EC 1.1.1.1). Catalysed by S-(hydroxymethyl)glutathione dehydrogenase / alcohol dehydrogenase: MYF79_14760; alcohol dehydrogenase, propanol-preferring: MYF79_15590.
